Pyruvate metabolism in Anaerobutyricum hallii DSM 3353
Subsystem of Eubacterium hallii DSM 3353 (danielan49378-dotcom/spatial-dfba-microbiome), a genome-scale metabolic model of Anaerobutyricum hallii DSM 3353. It holds 9 reactions and 23 genes.
The model file names no subsystems; reactions are grouped by the subsystem or pathway that their identifiers have in BiGG, VMH, KEGG or MetaCyc, so a group may be only a fragment of its pathway.

- Acetate + ATP-energy <=> Acetyl phosphate + ADP in the cytosol. Acetate kinase (EC 2.7.2.1, 2.7.2.15), encoded by 411469.3.peg.1948.
- Acetyl-CoA + phosphate <=> Acetyl phosphate + CoA in the cytosol. Phosphotransacetylase (EC 2.3.1.8), encoded by 411469.3.peg.1117 or 411469.3.peg.2844.
- Ethanol + NAD+ <=> Acetaldehyde + H+ + NADH in the cytosol. Alcohol dehydrogenase (ethanol) (EC 1.1.1.1, 1.1.1.71), encoded by 411469.3.peg.465.
- D-lactate + NAD+ <=> H+ + NADH + Pyruvate in the cytosol. D-Lactate Dehydrogenase (EC 1.1.1.28), no gene assigned.
- Acetyl-CoA + CO2 + Reduced-Ferredoxin <=> CoA + Oxidized-Ferredoxin + H+ + Pyruvate in the cytosol. Pyruvate-flavodoxin oxidoreductase (EC 1.2.7.-), encoded by 411469.3.peg.237 or (411469.3.peg.2620 and 411469.3.peg.2621 and 411469.3.peg.2622).
- CoA + Pyruvate => Acetyl-CoA + Formate in the cytosol. Pyruvate formate lyase (EC 2.3.1.54), encoded by (411469.3.peg.249 and 411469.3.peg.2757) or (411469.3.peg.250 and 411469.3.peg.2756 and 411469.3.peg.73 and 411469.3.peg.74) or 411469.3.peg.2611.
- Acetyl-CoA + Carboxybiotin-carboxyl-carrier protein => Holocarboxylase (biotin covalent bound to Lys residue of apoC) + Malonyl-CoA in the cytosol. Acetyl-CoA carbon-dioxide ligase ADP-forming, encoded by (411469.3.peg.1959 and 411469.3.peg.2324) or 411469.3.peg.2324.
- H+ + Oxaloacetate => CO2 + Pyruvate in the cytosol. Oxaloacetate Decarboxylase (EC 1.1.1.38, 1.1.1.40, 4.1.1.3), encoded by 411469.3.peg.2320 and 411469.3.peg.2321.
- 2 Ferricytochrome c + L-lactate => 2 Ferrocytochrome C + 2 H+ + Pyruvate in the cytosol. L-Lactate dehydrogenase, irreversible, encoded by (411469.3.peg.107 and 411469.3.peg.2590) or (411469.3.peg.1841 and 411469.3.peg.1979).